AGORA2 Salmonella enterica subsp enterica serovar Heidelberg str 41566: Nucleotide interconversion
Organism: Salmonella enterica subsp enterica serovar Heidelberg str 41566
84 reactions and 67 genes.

- 2,3-cyclic UMP(1-) + H2O -> 3-UMP(2-) + H+ in the cytosol. 2,3-Cyclic UMP 3-nucleotidohydrolase (EC 3.1.4.16), encoded by SEEH1566_RS44905 or WP_000589397.1.
- 2,3-Cyclic CMP + H2O -> 3-cmp + H+ in the cytosol. 2,3-Cyclic CMP 3-nucleotidohydrolase (EC 3.1.4.16), encoded by SEEH1566_RS44905 or WP_000589397.1.
- 2,3-Cyclic AMP + H2O -> 3-AMP(2-) + H+ in the cytosol. 2,3-Cyclic AMP 3-nucleotidohydrolase (EC 3.1.4.16), encoded by WP_000589397.1 or SEEH1566_RS44905.
- 2,3-Cyclic GMP + H2O -> 3-GMP + H+ in the cytosol. 2,3-Cyclic GMP 3-nucleotidohydrolase (EC 3.1.4.16), encoded by SEEH1566_RS44905 or WP_000589397.1.
- AMP + ATP <-> 2 ADP in the cytosol. Adenylate Kinase (EC 2.7.4.3), encoded by 1124942.3.1471_17.peg.
- AMP + GTP <-> ADP + GDP in the cytosol. Adentylate Kinase (GTP) (EC 2.7.4.10, 2.7.4.4), encoded by 1124942.3.1471_17.peg.
- ATP -> 3,5-cyclic AMP(1-) + Diphosphate in the cytosol. Adenylate Cyclase (EC 4.6.1.1), encoded by SEEH1566_RS27165 or SEEH1566_RS27165.
- 3,5-cyclic AMP(1-) + H2O -> AMP + H+ in the cytosol. 3, 5-Cyclic-Nucleotide Phosphodiesterase (EC 3.1.4.17, 3.1.4.53), encoded by SEEH1566_RS27070 or SEEH1566_RS43150.
- ADPribose + H2O -> AMP + 2 H+ + alpha-D-Ribose 5-phosphate in the cytosol. ADPribose Diphosphatase (EC 3.6.1.13), encoded by SEEH1566_RS27080.
- AMP + H2O -> Adenine + alpha-D-Ribose 5-phosphate in the cytosol. AMP nucleosidase (EC 3.2.2.4), encoded by SEEH1566_RS28810 or WP_000428191.1.
- Adenosine + phosphate <-> Adenine + alpha-D-Ribose 1-phosphate in the cytosol. Purine-Nucleoside Phosphorylase (Adenosine) (EC 2.4.2.1), encoded by SEEH1566_RS27620 or SEEH1566_RS32040 or (WP_000224870.1 or WP_001119748.1).
- phosphate + xanthosine <-> alpha-D-Ribose 1-phosphate + Xanthine in the cytosol. Purine-Nucleoside Phosphorylase (Xanthosine) (EC 2.4.2.-, 2.4.2.1), encoded by SEEH1566_RS27620 or SEEH1566_RS32040 or (WP_000224870.1 or WP_001119748.1).
- P(1),P(4)-bis(5-adenosyl) tetraphosphate(4-) + H2O -> 2 ADP + 2 H+ in the cytosol. Ap4A hydrolase (EC 3.6.1.41), encoded by SEEH1566_RS40505.
- H2O + adenosine 3,5-bismonophosphate(4-) -> AMP + phosphate in the cytosol. 3, 5-Bisphosphate Nucleotidase (EC 3.1.3.7, 3.1.3.97), encoded by SEEH1566_RS44900.
- 3,5-Cyclic nucleotide + H2O <-> Nucleoside 5-phosphate in the cytosol. 3,5-Cyclic-nucleotide 5-nucleotidohydrolase, encoded by SEEH1566_RS27070 or SEEH1566_RS43150.
- ATP + Cytidine -> ADP + CMP + H+ in the cytosol. ATPcytidine 5-Phosphotransferase (EC 2.7.1.213, 2.7.1.48), encoded by SEEH1566_RS42070 or WP_000132082.1 or (SEEH1566_RS25980 or WP_000806780.1).
- Cytidine + GTP -> CMP + GDP + H+ in the cytosol. cytidine kinase (GTP) (EC 2.7.1.213, 2.7.1.48), encoded by SEEH1566_RS42070 or WP_000132082.1 or (WP_000806780.1 or SEEH1566_RS25980).
- ATP + CMP <-> ADP + CDP in the cytosol. Cytidylate Kinase (CMP) (EC 2.7.4.14, 2.7.4.25), encoded by SEEH1566_RS37565 or WP_000125007.1.
- AMP + CTP <-> ADP + CDP in the cytosol. adenylate kinase (CTP), encoded by 1124942.3.1471_17.peg.
- ATP + CDP <-> ADP + CTP in the cytosol. Nucleoside-Diphosphate Kinase (ATP:CDP) (EC 2.7.4.6), encoded by SEEH1566_RS29805 or WP_000963846.1.
- CTP + H2O + H+ -> Ammonium + UTP in the cytosol. dCTP deaminase (EC 3.5.4.13), encoded by WP_001234783.1 or SEEH1566_RS42065.
- ATP + Ammonium + UTP -> ADP + CTP + 2 H+ + phosphate in the cytosol. CTP Synthase (NH3) (EC 6.3.4.2), encoded by SEEH1566_RS25820 or (WP_000207660.1 or SEEH1566_RS31375).
- CTP + Reduced thioredoxin -> dCTP + H2O + Oxidized thioredoxin in the cytosol. ribonucleoside-triphosphate reductase (CTP) (EC 1.17.4.2), encoded by SEEH1566_RS44760.
- AMP + dCTP <-> ADP + dCDP in the cytosol. adenylate kinase (dCTP), encoded by 1124942.3.1471_17.peg.
- ATP + dCMP <-> ADP + dCDP in the cytosol. Cytidylate Kinase (dCMP) (EC 2.7.4.13, 2.7.4.14, 2.7.4.25), encoded by SEEH1566_RS37565 or WP_000125007.1.
- ATP + dCDP <-> ADP + dCTP in the cytosol. Nucleoside-Diphosphate Kinase (ATP:dCDP) (EC 2.7.4.6), encoded by SEEH1566_RS29805 or WP_000963846.1.
- dCTP + H2O + H+ -> dUTP + Ammonium in the cytosol. dCTP deaminase (EC 3.5.4.13), encoded by WP_001234783.1 or SEEH1566_RS42065.
- AMP + dUTP <-> ADP + dUDP in the cytosol. adenylate kinase (dUTP), encoded by 1124942.3.1471_17.peg.
- ATP + dUDP <-> ADP + dUTP in the cytosol. Nucleoside-Diphosphate Kinase (ATP:dUDP) (EC 2.7.4.6), encoded by SEEH1566_RS29805 or WP_000963846.1.
- ATP + dUMP <-> ADP + dUDP in the cytosol. ATP:dUMP Phosphotransferase (EC 3.2.1.18), encoded by SEEH1566_RS34615 or WP_000046966.1.
- Cytidine + UTP -> CMP + H+ + UDP in the cytosol. UTPcytidine 5-phosphotransferase (EC 2.7.1.48), encoded by SEEH1566_RS42070 or WP_000132082.1 or (WP_000806780.1 or SEEH1566_RS25980).
- ATP + UDP <-> ADP + UTP in the cytosol. Nucleoside-Diphosphate Kinase (ATP:UDP) (EC 2.7.4.6), encoded by 1124942.3.1002_16.peg.
- Reduced thioredoxin + UTP -> dUTP + H2O + Oxidized thioredoxin in the cytosol. ribonucleoside-triphosphate reductase (UTP) (EC 1.17.4.2), encoded by SEEH1566_RS44760.
- AMP + UTP <-> ADP + UDP in the cytosol. Uridine triphosphate:AMP phosphotransferase (EC 2.7.4.10), encoded by 1124942.3.1471_17.peg.
- CDP + Reduced thioredoxin -> dCDP + H2O + Oxidized thioredoxin in the cytosol. Ribonucleoside-Diphosphate Reductase (CDP) (EC 1.17.4.1), encoded by SEEH1566_RS47570 or (SEEH1566_RS37250 and SEEH1566_RS37255 and SEEH1566_RS37245) or SEEH1566_RS47565.
- ATP + dGMP <-> ADP + dGDP in the cytosol. Deoxyguanylate Kinase (dGMP:ATP) (EC 2.7.4.12, 2.7.4.13, 2.7.4.8), encoded by (SEEH1566_RS34615 or WP_000046966.1) or (WP_000046966.1 or SEEH1566_RS34615).
- AMP + dGTP <-> ADP + dGDP in the cytosol. adenylate kinase (dGTP), encoded by 1124942.3.1471_17.peg.
- ATP + dGDP <-> ADP + dGTP in the cytosol. Nucleoside-Diphosphate Kinase (ATP:dGDP) (EC 2.7.4.6), encoded by SEEH1566_RS29805 or WP_000963846.1.
- dGTP + H2O -> Deoxyguanosine + triphosphate(5-) in the cytosol. Nucleoside triphosphate tripolyhydrolase (EC 3.1.5.1), encoded by WP_000146450.1.
- AMP + triphosphate(5-) <-> ADP + Diphosphate in the cytosol. adenylate kinase (Inorganic triphosphate) (EC 2.7.4.3), encoded by WP_001220237.1 or SEEH1566_RS48805 or SEEH1566_RS31960.
- ATP + Deoxyuridine -> ADP + dUMP + H+ in the cytosol. Deoxyuridine Kinase (ATP:Deoxyuridine) (EC 2.7.1.145, 2.7.1.21), encoded by (WP_000068097.1 or SEEH1566_RS42770) or WP_001173663.1.
- dUMP + 5,10-Methylenetetrahydrofolate -> 7,8-Dihydrofolate + dTMP in the cytosol. Thymidylate Synthase (EC 2.1.1.45), encoded by 1124942.3.207_20.peg.
- ATP + dTMP -> ADP + dTDP in the cytosol. DTMP Kinase (EC 2.7.4.12, 2.7.4.13, 2.7.4.9), encoded by SEEH1566_RS37070 or WP_000535396.1.
- AMP + dTTP <-> ADP + dTDP in the cytosol. adenylate kinase (dTTP), encoded by 1124942.3.1471_17.peg.
- ATP + dTDP <-> ADP + dTTP in the cytosol. Nucleoside-Diphosphate Kinase (ATP:dTDP) (EC 2.7.4.6), encoded by SEEH1566_RS29805 or WP_000963846.1.
- Deoxyuridine + phosphate <-> 2-Deoxy-D-ribose 1-phosphate + uracil in the cytosol. Deoxyuridine Phosphorylase (EC 2.4.2.1, 2.4.2.2, 2.4.2.3, 2.4.2.4), encoded by SEEH1566_RS27620 or (WP_000224870.1 or WP_001119748.1).
- Guanosine 3-diphosphate 5-triphosphate + H2O -> H+ + phosphate + Guanosine 3,5-bis(diphosphate) in the cytosol. guanosine-5-triphosphate,3-diphosphate diphosphatase (EC 3.6.1.40), encoded by WP_001089451.1 or SEEH1566_RS40795.
- H2O + Guanosine 3,5-bis(diphosphate) -> GDP + Diphosphate in the cytosol. guanosine-3,5-bis(diphosphate) 3-diphosphatase (EC 3.1.7.2), encoded by SEEH1566_RS25880 or SEEH1566_RS34625.
- H2O + Inosine -> Hypoxanthine + D-ribose in the cytosol. Inosine hydrolase (EC 3.2.2.8), encoded by SEEH1566_RS41420.
- ATP + GDP <-> ADP + GTP in the cytosol. Nucleoside-Diphosphate Kinase (ATP:GDP) (EC 2.7.4.6), encoded by SEEH1566_RS29805 or WP_000963846.1.
- ATP + dIDP <-> ADP + dITP(4-) in the cytosol. Nucleoside-Diphosphate Kinase (ATP:DIDP) (EC 2.7.4.6), encoded by WP_000963846.1.
- ATP + Nucleoside phosphate <-> ADP + Nucleoside diphosphate in the cytosol. ATP:nucleoside-phosphate phosphotransferase, encoded by WP_000046966.1 or SEEH1566_RS34615.
- dAMP(2-) + H2O -> 2-deoxyadenosine + phosphate in the cytosol. 5-Nucleotidase (dAMP) (EC 3.1.3.5, 3.1.3.89), encoded by SEEH1566_RS31990 or SEEH1566_RS36280.
- 2-deoxyadenosine + H2O + H+ -> Deoxyinosine + Ammonium in the cytosol. Deoxyadenosine Deaminase (EC 3.5.4.4), encoded by SEEH1566_RS38520 or WP_000565565.1.
- AMP + H2O -> Adenosine + phosphate in the cytosol. 5-Nucleotidase (AMP) (EC 3.1.3.5), encoded by SEEH1566_RS36280 or SEEH1566_RS31990.
- Adenosine + ATP -> ADP + AMP + H+ in the cytosol. Adenosine Kinase (EC 2.7.1.20, 2.7.1.74), encoded by WP_001270913.1 or SEEH1566_RS30845.
- dGMP + H2O -> Deoxyguanosine + phosphate in the cytosol. 5-Nucleotidase (dGMP) (EC 3.1.3.5, 3.1.3.89), encoded by SEEH1566_RS36280 or SEEH1566_RS31990.
- 3,5-cyclic GMP(1-) + H2O -> GMP + H+ in the cytosol. 3, 5-Cyclic-Nucleotide Phosphodiesterase (EC 3.1.4.17, 3.1.4.35), encoded by SEEH1566_RS27070 or SEEH1566_RS43150.
- ATP + GMP <-> ADP + GDP in the cytosol. Guanylate Kinase (GMP:ATP) (EC 2.7.4.8), encoded by (WP_000046966.1 or SEEH1566_RS34615) or (SEEH1566_RS34615 or WP_000046966.1).
- dATP + GMP <-> dADP + GDP in the cytosol. guanylate kinase (GMPdATP) (EC 2.7.4.8), encoded by SEEH1566_RS34615 or WP_000046966.1.
- AMP + dATP <-> ADP + dADP in the cytosol. adenylate kinase (dATP), encoded by 1124942.3.1471_17.peg.
- ATP + dADP <-> ADP + dATP in the cytosol. Nucleoside-Diphosphate Kinase (ATP:dADP) (EC 2.7.4.6), encoded by SEEH1566_RS29805 or WP_000963846.1.
- ATP + dAMP(2-) <-> ADP + dADP in the cytosol. ATP:AMP Phosphotransferase Ec:2.7.4.11, encoded by SEEH1566_RS48805 or SEEH1566_RS31960 or WP_001220237.1.
- GMP + 2 H+ + NADPH -> IMP + NADP+ + Ammonium in the cytosol. GMP Reductase (EC 1.7.1.7), encoded by 1124942.3.1236.peg.
- L-aspartate + GTP + IMP -> N6-(1,2-Dicarboxyethyl)-AMP + GDP + 2 H+ + phosphate in the cytosol. Adenylosuccinate Synthase (EC 6.3.4.4), encoded by 1124942.3.4292.peg.
- H2O + IMP + NAD+ -> H+ + NADH + Xanthosine 5-phosphate in the cytosol. IMP Dehydrogenase (EC 1.1.1.205), encoded by 1124942.3.1574_19.peg.
- ATP + L-glutamine + H2O + Xanthosine 5-phosphate -> AMP + L-glutamate + GMP + 2 H+ + Diphosphate in the cytosol. GMP Synthase (EC 6.3.5.2), encoded by 1124942.3.1575_17.peg.
- GMP + H2O -> Guanosine + phosphate in the cytosol. 5-Nucleotidase (GMP) (EC 3.1.3.5), encoded by SEEH1566_RS31990 or SEEH1566_RS36280.
- Guanosine + H2O -> Guanine + D-ribose in the cytosol. Guanosine ribohydrolase (EC 3.2.2.1), encoded by SEEH1566_RS41420.
- ATP + Guanosine -> ADP + GMP + H+ in the cytosol. guanosine kinase (EC 2.7.1.73), encoded by SEEH1566_RS31975.
- Guanosine + H2O + H+ <-> Ammonium + xanthosine in the cytosol. Guanosine Aminohydrolase (EC 3.5.4.15), encoded by SEEH1566_RS41870.
- H2O + xanthosine -> D-ribose + Xanthine in the cytosol. Xanthosine hydrolase (EC 3.2.2.8), encoded by SEEH1566_RS41420.
- H2O + Xanthosine 5-phosphate -> phosphate + xanthosine in the cytosol. 5-Nucleotidase (XMP) (EC 3.1.3.5), encoded by SEEH1566_RS36280 or SEEH1566_RS31990.
- ADP + Reduced thioredoxin -> dADP + H2O + Oxidized thioredoxin in the cytosol. Ribonucleoside-Diphosphate Reductase (ADP) (EC 1.17.4.1), encoded by SEEH1566_RS47570 or (SEEH1566_RS37255 and SEEH1566_RS37245 and SEEH1566_RS37250) or SEEH1566_RS47565.
- GDP + Reduced thioredoxin -> dGDP + H2O + Oxidized thioredoxin in the cytosol. Ribonucleoside-Diphosphate Reductase (GDP) (EC 1.17.4.1), encoded by SEEH1566_RS47570 or (SEEH1566_RS37255 and SEEH1566_RS37245 and SEEH1566_RS37250) or SEEH1566_RS47565.
- Reduced thioredoxin + UDP -> dUDP + H2O + Oxidized thioredoxin in the cytosol. Ribonucleoside-Diphosphate Reductase (UDP) (EC 1.17.4.1), encoded by SEEH1566_RS47570 or (SEEH1566_RS37250 and SEEH1566_RS37255 and SEEH1566_RS37245) or SEEH1566_RS47565.
- ATP + Reduced thioredoxin -> dATP + H2O + Oxidized thioredoxin in the cytosol. ribonucleoside-triphosphate reductase (ATP) (EC 1.17.4.2), encoded by SEEH1566_RS44760.
- GTP + Reduced thioredoxin -> dGTP + H2O + Oxidized thioredoxin in the cytosol. ribonucleoside-triphosphate reductase (GTP) (EC 1.17.4.2), encoded by SEEH1566_RS44760.
- ATP + H+ + sulfate -> 5-adenylyl sulfate(2-) + Diphosphate in the cytosol. Sulfate Adenylyltransferase (EC 2.7.7.4), encoded by 1124942.3.116_9.peg or 1124942.3.117_10.peg.
- 5-adenylyl sulfate(2-) + ATP -> ADP + H+ + Phosphoadenosine phosphosulfate in the cytosol. Adenylyl-Sulfate Kinase (EC 2.7.1.25), encoded by 1124942.3.115.peg.
- ATP + Thymidine -> ADP + dTMP + H+ in the cytosol. Thymidine Kinase (ATP:Thymidine) (EC 2.7.1.145, 2.7.1.21), encoded by (SEEH1566_RS42770 or WP_000068097.1) or WP_001173663.1.
- ATP + UMP <-> ADP + UDP in the cytosol. UMP Kinase (EC 2.7.4.14, 2.7.4.22, 2.7.4.4), encoded by (SEEH1566_RS48805 or SEEH1566_RS31960 or WP_001220237.1) or (SEEH1566_RS34615 or WP_000046966.1).
- Cytidine + ITP(3-) -> CMP + H+ + IDP(3-) in the cytosol. ITPcytidine 5-phosphotransferase (EC 2.7.4.14), encoded by (SEEH1566_RS37565 or WP_000125007.1) or (SEEH1566_RS25980 or WP_000806780.1).
- ATP + IDP(3-) <-> ADP + ITP(3-) in the cytosol. Nucleoside-Diphosphate Kinase (ATP:IDP) (EC 2.7.4.6), encoded by SEEH1566_RS29805 or WP_000963846.1.